One subsystem of Lactobacillus johnsonii strain BS15 (Tjmoutinho/Lactobacillus), a genome-scale metabolic model of Lactobacillus johnsonii: 18 reactions and 27 genes.
The model file names no subsystems; reactions are grouped by the subsystem or pathway that their identifiers have in BiGG, VMH, KEGG or MetaCyc, so a group may be only a fragment of its pathway.

reaction | equation | compartment | EC | gene rule | PMID
ATP:oxaloacetate carboxy-lyase (transphosphorylating;phosphoenolpyruvate-forming) | ATP + Oxaloacetate => ADP + CO2 + Phosphoenolpyruvate | cytosol | 4.1.1.49 | 33959_._180_._peg_._1473 | -
ITP:oxaloacetate carboxy-lyase (adding ITP; phosphoenolpyruvate-forming) | Oxaloacetate + ITP <=> CO2 + Phosphoenolpyruvate + IDP | cytosol | 4.1.1.32 | 33959_._180_._peg_._680 | -
ATP:pyruvate 2-O-phosphotransferase | ATP + Pyruvate <=> ADP + Phosphoenolpyruvate + H+ | cytosol | 2.7.1.40 | 33959_._180_._peg_._493 | -
2-phospho-D-glycerate hydro-lyase (phosphoenolpyruvate-forming) | 2-Phospho-D-glycerate <=> H2O + Phosphoenolpyruvate | cytosol | 4.2.1.11 | 33959_._180_._peg_._165 or 33959_._180_._peg_._267 or 33959_._180_._peg_._708 | -
Salicin 6-phosphate glucohydrolase | H2O + Salicin-6P => beta-D-Glucose 6-phosphate + Saligenin | cytosol | 3.2.1.86 | (33959_._180_._peg_._1120 or 33959_._180_._peg_._1511 or 33959_._180_._peg_._1515 or 33959_._180_._peg_._1521) or (33959_._180_._peg_._1120 or 33959_._180_._peg_._1511 or 33959_._180_._peg_._1515 or 33959_._180_._peg_._1521) | -
beta-D-Glucose 6-phosphate ketol-isomerase | beta-D-Glucose 6-phosphate <=> D-fructose-6-phosphate | cytosol | 5.3.1.9 | 33959_._180_._peg_._657 | -
alpha-D-Glucose 6-phosphate ketol-isomerase | D-glucose-6-phosphate <=> beta-D-Glucose 6-phosphate | cytosol | 5.1.3.15, 5.3.1.9 | 33959_._180_._peg_._657 | -
D-Glyceraldehyde-3-phosphate:NAD+ oxidoreductase(phosphorylating) | NAD + Phosphate + Glyceraldehyde3-phosphate <=> NADH + H+ + 1,3-Bisphospho-D-glycerate | cytosol | 1.2.1.12, 1.2.1.59 | 33959_._180_._peg_._711 | -
ATP:3-phospho-D-glycerate 1-phosphotransferase | ATP + 3-Phosphoglycerate <=> ADP + 1,3-Bisphospho-D-glycerate | cytosol | 2.7.2.3 | 33959_._180_._peg_._710 | -
GTP:oxaloacetate carboxy-lyase (adding GTP;phosphoenolpyruvate-forming) | Oxaloacetate + GTP => CO2 + GDP + Phosphoenolpyruvate | cytosol | 4.1.1.32 | 33959_._180_._peg_._680 | -
(S)-Lactate:NAD+ oxidoreductase | NAD + L-Lactate <=> NADH + Pyruvate + H+ | cytosol | 1.1.1.27 | (33959_._180_._peg_._1253 or 33959_._180_._peg_._1608 or 33959_._180_._peg_._178 or 33959_._180_._peg_._179 or 33959_._180_._peg_._917) or (33959_._180_._peg_._1253 or 33959_._180_._peg_._1608 or 33959_._180_._peg_._178 or 33959_._180_._peg_._179 or 33959_._180_._peg_._917) | -
pyruvate:thiamin diphosphate acetaldehydetransferase (decarboxylating) | Pyruvate + TPP + H+ => CO2 + 2-Hydroxyethyl-ThPP | cytosol | 1.2.4.1, 2.2.1.6, 4.1.1.1 | 33959_._180_._peg_._438 or 33959_._180_._peg_._439 | -
D-glyceraldehyde-3-phosphate aldose-ketose-isomerase | Glyceraldehyde3-phosphate <=> Glycerone-phosphate | cytosol | 5.3.1.1 | 33959_._180_._peg_._709 | -
Arbutin 6-phosphate glucohydrolase | H2O + Arbutin-6P => Quinol + beta-D-Glucose 6-phosphate | cytosol | 3.2.1.86 | (33959_._180_._peg_._1120 or 33959_._180_._peg_._1511 or 33959_._180_._peg_._1515 or 33959_._180_._peg_._1521) or (33959_._180_._peg_._1120 or 33959_._180_._peg_._1511 or 33959_._180_._peg_._1515 or 33959_._180_._peg_._1521) | -
2-Phospho-D-glycerate 2,3-phosphomutase | 2-Phospho-D-glycerate <=> 3-Phosphoglycerate | cytosol | 5.4.2.1, 5.4.2.11, 5.4.2.12 | 33959_._180_._peg_._1490 or 33959_._180_._peg_._1681 | -
Ethanol:NAD+ oxidoreductase | NAD + Ethanol <=> NADH + H+ + Acetaldehyde | cytosol | 1.1.1.1, 1.1.1.71 | 33959_._180_._peg_._938 or 33959_._180_._peg_._938 | -
alpha-D-Glucose 1-phosphate 1,6-phosphomutase | Glucose-1-phosphate <=> D-glucose-6-phosphate | cytosol | 5.4.2.2, 5.4.2.5 | 33959_._180_._peg_._1543 | -
D-glucose 1-epimerase | D-Glucose <=> beta-D-Glucose | cytosol | 5.1.3.3 | 33959_._180_._peg_._1076 or 33959_._180_._peg_._723 | -

Genes: 33959_._180_._peg_._1473, 33959_._180_._peg_._680, 33959_._180_._peg_._493, 33959_._180_._peg_._1120, 33959_._180_._peg_._1511, 33959_._180_._peg_._1515, 33959_._180_._peg_._1521, 33959_._180_._peg_._711, 33959_._180_._peg_._657, 33959_._180_._peg_._1253, 33959_._180_._peg_._1608, 33959_._180_._peg_._178, 33959_._180_._peg_._179, 33959_._180_._peg_._917, 33959_._180_._peg_._709, 33959_._180_._peg_._710, 33959_._180_._peg_._1490, 33959_._180_._peg_._1681, 33959_._180_._peg_._938, 33959_._180_._peg_._438, 33959_._180_._peg_._439, 33959_._180_._peg_._165, 33959_._180_._peg_._267, 33959_._180_._peg_._708, 33959_._180_._peg_._1543, 33959_._180_._peg_._1076, 33959_._180_._peg_._723

Subsystem: Glycolysis / Gluconeogenesis